Carbon metabolism - Komagataeibacter nataicola
KEGG pathway kna01200
Organism: Komagataeibacter nataicola (Prokaryotes > Bacteria > Alphaproteobacteria > Komagataeibacter)
The steps and any description are KEGG's general ones. This genome's genes are matched to them by orthology.
Class: Pathway map

[Pentose phosphate pathway (Pentose phosphate cycle) (module M00004, complete in this genome)]
(1) beta-D-Glucose 6-phosphate => D-Glucono-1,5-lactone 6-phosphate. beta-D-Glucose 6-phosphate + NADP+ <=> D-Glucono-1,5-lactone 6-phosphate + NADPH + H+ (R02736, EC 1.1.1.363, 1.1.1.49). Catalysed by glucose-6-phosphate 1-dehydrogenase: B0W47_03615, B0W47_08150, B0W47_09925, B0W47_15605. Alternatively: beta-D-Glucose 6-phosphate + NAD+ <=> D-Glucono-1,5-lactone 6-phosphate + NADH + H+ (R10907, EC 1.1.1.363). Catalysed by glucose-6-phosphate 1-dehydrogenase: B0W47_03615, B0W47_08150, B0W47_09925, B0W47_15605.
(2) D-Glucono-1,5-lactone 6-phosphate => 6-Phospho-D-gluconate. D-Glucono-1,5-lactone 6-phosphate + H2O <=> 6-Phospho-D-gluconate (R02035, EC 3.1.1.31). Catalysed by 6-phosphogluconolactonase: B0W47_08135, B0W47_15615; 6-phosphogluconolactonase: B0W47_02645.
(3) 6-Phospho-D-gluconate => D-Ribulose 5-phosphate. 6-Phospho-D-gluconate + NADP+ <=> D-Ribulose 5-phosphate + CO2 + NADPH + H+ (R01528, EC 1.1.1.44). Catalysed by 6-phosphogluconate dehydrogenase: B0W47_08155, B0W47_15600. Alternatively: 6-Phospho-D-gluconate + NAD+ <=> D-Ribulose 5-phosphate + CO2 + NADH + H+ (R10221, EC 1.1.1.343). Catalysed by 6-phosphogluconate dehydrogenase: B0W47_08155, B0W47_15600.
(4) D-Ribulose 5-phosphate <=> D-Xylulose 5-phosphate (R01529, EC 5.1.3.1). Catalysed by ribulose-phosphate 3-epimerase: B0W47_12000.
(5) From the product of step 3: D-Ribulose 5-phosphate <=> D-Ribose 5-phosphate. D-Ribose 5-phosphate <=> D-Ribulose 5-phosphate (R01056, EC 5.3.1.6). Catalysed by ribose 5-phosphate isomerase A: B0W47_08130, B0W47_15620.
(6) D-Ribose 5-phosphate + D-Xylulose 5-phosphate <=> Sedoheptulose 7-phosphate + D-Glyceraldehyde 3-phosphate. Sedoheptulose 7-phosphate + D-Glyceraldehyde 3-phosphate <=> D-Ribose 5-phosphate + D-Xylulose 5-phosphate (R01641, EC 2.2.1.1). Catalysed by transketolase: B0W47_08165, B0W47_12405, B0W47_15590.
(7) Sedoheptulose 7-phosphate + D-Glyceraldehyde 3-phosphate <=> D-Erythrose 4-phosphate + D-Fructose 6-phosphate (R08575, EC 2.2.1.2). Catalysed by transaldolase / glucose-6-phosphate isomerase: B0W47_08160, B0W47_15595.
(8) D-Erythrose 4-phosphate + D-Xylulose 5-phosphate <=> D-Fructose 6-phosphate + D-Glyceraldehyde 3-phosphate. D-Fructose 6-phosphate + D-Glyceraldehyde 3-phosphate <=> D-Erythrose 4-phosphate + D-Xylulose 5-phosphate (R01067, EC 2.2.1.1). Catalysed by transketolase: B0W47_08165, B0W47_12405, B0W47_15590.
(9) D-Fructose 6-phosphate <=> alpha-D-Glucose 6-phosphate. alpha-D-Glucose 6-phosphate <=> D-Fructose 6-phosphate (R13199, EC 5.3.1.9). Catalysed by transaldolase / glucose-6-phosphate isomerase: B0W47_08160, B0W47_15595.
(10) alpha-D-Glucose 6-phosphate <=> beta-D-Glucose 6-phosphate (R02739, EC 5.3.1.9). Catalysed by transaldolase / glucose-6-phosphate isomerase: B0W47_08160, B0W47_15595.

[Citrate cycle (TCA cycle, Krebs cycle) (module M00009, complete in this genome)]
(1) Acetyl-CoA + Oxaloacetate <=> Citrate. Citrate + CoA <=> Acetyl-CoA + H2O + Oxaloacetate (R00351, EC 2.3.3.1). Catalysed by citrate synthase: B0W47_02990.
(2) Citrate => Isocitrate. Citrate <=> cis-Aconitate + H2O (R01325, EC 4.2.1.3). Catalysed by aconitate hydratase: B0W47_09710. Then: Isocitrate <=> cis-Aconitate + H2O (R01900, EC 4.2.1.3). Catalysed by aconitate hydratase: B0W47_09710. Alternatively: Citrate <=> Isocitrate (R01324, EC 4.2.1.3). Catalysed by aconitate hydratase: B0W47_09710.
(3) Isocitrate <=> 2-Oxoglutarate. Isocitrate + NAD+ <=> 2-Oxoglutarate + CO2 + NADH + H+ (R00709, EC 1.1.1.41). Catalysed by isocitrate dehydrogenase (NAD+): B0W47_13615.
(4) 2-Oxoglutarate + Enzyme N6-(lipoyl)lysine => [Dihydrolipoyllysine-residue succinyltransferase] S-succinyldihydrolipoyllysine. 2-Oxoglutarate + Thiamin diphosphate <=> 3-Carboxy-1-hydroxypropyl-ThPP + CO2 (R00621, EC 1.2.4.2). Catalysed by 2-oxoglutarate dehydrogenase E1 component: B0W47_09955. Then: 3-Carboxy-1-hydroxypropyl-ThPP + Enzyme N6-(lipoyl)lysine <=> [Dihydrolipoyllysine-residue succinyltransferase] S-succinyldihydrolipoyllysine + Thiamin diphosphate (R03316, EC 1.2.4.2). Catalysed by 2-oxoglutarate dehydrogenase E1 component: B0W47_09955. Alternatively: 2-Oxoglutarate + Enzyme N6-(lipoyl)lysine <=> [Dihydrolipoyllysine-residue succinyltransferase] S-succinyldihydrolipoyllysine + CO2 (R01700, EC 1.2.4.2). Catalysed by 2-oxoglutarate dehydrogenase E1 component: B0W47_09955.
(5) [Dihydrolipoyllysine-residue succinyltransferase] S-succinyldihydrolipoyllysine => Succinyl-CoA + Enzyme N6-(dihydrolipoyl)lysine. Succinyl-CoA + Enzyme N6-(dihydrolipoyl)lysine <=> CoA + [Dihydrolipoyllysine-residue succinyltransferase] S-succinyldihydrolipoyllysine (R02570, EC 2.3.1.61). Catalysed by 2-oxoglutarate dehydrogenase E2 component (dihydrolipoamide succinyltransferase): B0W47_09960.
(6) Enzyme N6-(dihydrolipoyl)lysine => Enzyme N6-(lipoyl)lysine. Enzyme N6-(dihydrolipoyl)lysine + NAD+ <=> Enzyme N6-(lipoyl)lysine + NADH + H+ (R07618, EC 1.8.1.4). Catalysed by dihydrolipoyl dehydrogenase: B0W47_03370, B0W47_09965.
(7) Succinyl-CoA <=> Succinate. ATP + Succinate + CoA <=> ADP + Orthophosphate + Succinyl-CoA (R00405, EC 6.2.1.5). Catalysed by succinyl-CoA synthetase alpha subunit: B0W47_14810; succinyl-CoA synthetase beta subunit: B0W47_14815. Alternatively: Succinyl-CoA + Acetate <=> Acetyl-CoA + Succinate (R10343, EC 2.8.3.18). Catalysed by succinyl-CoA:acetate CoA-transferase: B0W47_02970.
(8) Succinate <=> Fumarate. Quinone + Succinate <=> Hydroquinone + Fumarate (R02164, EC 1.3.5.1). Catalysed by succinate dehydrogenase flavoprotein subunit: B0W47_09905; succinate dehydrogenase iron-sulfur subunit: B0W47_09900; succinate dehydrogenase cytochrome b subunit: B0W47_09915; succinate dehydrogenase membrane anchor subunit: B0W47_09910.
(9) Fumarate <=> (S)-Malate. (S)-Malate <=> Fumarate + H2O (R01082, EC 4.2.1.2). Catalysed by fumarate hydratase, class I: B0W47_08290; fumarate hydratase, class II: B0W47_10425.
(10) (S)-Malate => Oxaloacetate. (S)-Malate + Quinone <=> Oxaloacetate + Hydroquinone (R00361, EC 1.1.5.4). Catalysed by malate dehydrogenase (quinone): B0W47_12945.

[Glycolysis, core module involving three-carbon compounds (module M00002, complete in this genome)]
(1) Glycerone phosphate <=> D-Glyceraldehyde 3-phosphate. D-Glyceraldehyde 3-phosphate <=> Glycerone phosphate (R01015, EC 5.3.1.1). Catalysed by triosephosphate isomerase (TIM): B0W47_03420.
(2) D-Glyceraldehyde 3-phosphate <=> 3-Phospho-D-glyceroyl phosphate. D-Glyceraldehyde 3-phosphate + Orthophosphate + NAD+ <=> 3-Phospho-D-glyceroyl phosphate + NADH + H+ (R01061, EC 1.2.1.12). Catalysed by glyceraldehyde 3-phosphate dehydrogenase (phosphorylating): B0W47_12400.
(3) 3-Phospho-D-glyceroyl phosphate <=> 3-Phospho-D-glycerate. ATP + 3-Phospho-D-glycerate <=> ADP + 3-Phospho-D-glyceroyl phosphate (R01512, EC 2.7.2.3). Catalysed by phosphoglycerate kinase: B0W47_12395.
(4) 3-Phospho-D-glycerate <=> 2-Phospho-D-glycerate. 2-Phospho-D-glycerate <=> 3-Phospho-D-glycerate (R01518, EC 5.4.2.12). Catalysed by 2,3-bisphosphoglycerate-independent phosphoglycerate mutase: B0W47_04795.
(5) 2-Phospho-D-glycerate <=> Phosphoenolpyruvate. 2-Phospho-D-glycerate <=> Phosphoenolpyruvate + H2O (R00658, EC 4.2.1.11). Catalysed by enolase 1/2/3: B0W47_02545.
(6) Phosphoenolpyruvate => Pyruvate. ATP + Pyruvate <=> ADP + Phosphoenolpyruvate (R00200, EC 2.7.1.40). Catalysed by pyruvate kinase: B0W47_08910.

[Entner-Doudoroff pathway, glucose-6P => glyceraldehyde-3P + pyruvate (module M00008, complete in this genome)]
(1) beta-D-Glucose 6-phosphate => D-Glucono-1,5-lactone 6-phosphate. Reaction R02736 (B0W47_03615, B0W47_08150, B0W47_09925, B0W47_15605), as in step 1 of module M00004.
(2) D-Glucono-1,5-lactone 6-phosphate => 6-Phospho-D-gluconate. Reaction R02035 (B0W47_08135, B0W47_15615, B0W47_02645), as in step 2 of module M00004.
(3) 6-Phospho-D-gluconate => 2-Dehydro-3-deoxy-6-phospho-D-gluconate. 6-Phospho-D-gluconate <=> 2-Dehydro-3-deoxy-6-phospho-D-gluconate + H2O (R02036, EC 4.2.1.12). Catalysed by phosphogluconate dehydratase: B0W47_12250.
(4) 2-Dehydro-3-deoxy-6-phospho-D-gluconate <=> D-Glyceraldehyde 3-phosphate + Pyruvate (R05605, EC 4.1.2.14). Catalysed by 2-dehydro-3-deoxyphosphogluconate aldolase / (4S)-4-hydroxy-2-oxoglutarate aldolase: B0W47_12245.

[Glycine cleavage system (module M00621, complete in this genome)]
(1) Glycine + Lipoylprotein <=> [Protein]-S8-aminomethyldihydrolipoyllysine + CO2 (R03425, EC 1.4.4.2). Catalysed by glycine cleavage system P protein (glycine dehydrogenase): B0W47_12310.
(2) [Protein]-S8-aminomethyldihydrolipoyllysine + Tetrahydrofolate <=> Dihydrolipoylprotein + 5,10-Methylenetetrahydrofolate + Ammonia (R04125, EC 2.1.2.10). Catalysed by glycine cleavage system T protein (aminomethyltransferase): gcvT (B0W47_12300).
(3) Dihydrolipoylprotein => Lipoylprotein. Dihydrolipoylprotein + NAD+ <=> Lipoylprotein + NADH + H+ (R03815, EC 1.8.1.4). Catalysed by dihydrolipoyl dehydrogenase: B0W47_03370, B0W47_09965.
(4) From the substrate of step 2: Glycine + Tetrahydrofolate => Ammonia + 5,10-Methylenetetrahydrofolate. Glycine + Tetrahydrofolate + NAD+ <=> 5,10-Methylenetetrahydrofolate + Ammonia + CO2 + NADH + H+ (R01221, EC 1.4.1.27). Catalysed by glycine cleavage system P protein (glycine dehydrogenase): B0W47_12310; dihydrolipoyl dehydrogenase: B0W47_03370, B0W47_09965; glycine cleavage system T protein (aminomethyltransferase): gcvT; glycine cleavage system H protein: B0W47_12305.

[Serine biosynthesis, glycerate-3P => serine (module M00020, complete in this genome)]
(1) 3-Phospho-D-glycerate => 3-Phosphonooxypyruvate. 3-Phospho-D-glycerate + NAD+ <=> 3-Phosphonooxypyruvate + NADH + H+ (R01513, EC 1.1.1.95). Catalysed by D-3-phosphoglycerate dehydrogenase / 2-oxoglutarate reductase: B0W47_02245.
(2) 3-Phosphonooxypyruvate => O-Phospho-L-serine. O-Phospho-L-serine + 2-Oxoglutarate <=> 3-Phosphonooxypyruvate + L-Glutamate (R04173, EC 2.6.1.52). Catalysed by phosphoserine aminotransferase: B0W47_12590.
(3) O-Phospho-L-serine => L-Serine. O-Phospho-L-serine + H2O <=> L-Serine + Orthophosphate (R00582, EC 3.1.3.3). Catalysed by phosphoserine phosphatase: B0W47_08710.

[Cysteine biosynthesis, serine => cysteine (module M00021, complete in this genome)]
(1) L-Serine => O-Acetyl-L-serine. L-Serine + Acetyl-CoA <=> O-Acetyl-L-serine + CoA (R00586, EC 2.3.1.30). Catalysed by serine O-acetyltransferase: B0W47_12145.
(2) O-Acetyl-L-serine + Hydrogen sulfide => L-Cysteine. O-Acetyl-L-serine + Hydrogen sulfide <=> L-Cysteine + Acetate (R00897, EC 2.5.1.47). Catalysed by cysteine synthase: B0W47_06695, B0W47_07405.

[Reductive pentose phosphate cycle (Calvin cycle) (module M00165, partly present)]
(1) CO2 + D-Ribulose 1,5-bisphosphate => 3-Phospho-D-glycerate. Reaction R00024. No gene is listed for this step.
(2) 3-Phospho-D-glycerate <=> 3-Phospho-D-glyceroyl phosphate. Reaction R01512 (B0W47_12395), as in step 3 of module M00002.
(3) 3-Phospho-D-glyceroyl phosphate <=> D-Glyceraldehyde 3-phosphate. Reaction R01061 (B0W47_12400), as in step 2 of module M00002.
(4) D-Glyceraldehyde 3-phosphate <=> Glycerone phosphate. Reaction R01015 (B0W47_03420), as in step 1 of module M00002.
(5) D-Glyceraldehyde 3-phosphate + Glycerone phosphate <=> D-Fructose 1,6-bisphosphate. D-Fructose 1,6-bisphosphate <=> Glycerone phosphate + D-Glyceraldehyde 3-phosphate (R01068, EC 4.1.2.13). Catalysed by fructose-bisphosphate aldolase, class I: B0W47_15575; fructose-bisphosphate aldolase, class II: B0W47_00320; fructose-bisphosphate aldolase, class I: B0W47_08035.
(6) D-Fructose 1,6-bisphosphate => D-Fructose 6-phosphate. D-Fructose 1,6-bisphosphate + H2O <=> D-Fructose 6-phosphate + Orthophosphate (R00762, EC 3.1.3.11). Catalysed by fructose-1,6-bisphosphatase II / sedoheptulose-1,7-bisphosphatase: B0W47_00315.
(7) D-Fructose 6-phosphate + D-Glyceraldehyde 3-phosphate <=> D-Erythrose 4-phosphate + D-Xylulose 5-phosphate. Reaction R01067 (B0W47_08165, B0W47_12405, B0W47_15590), as in step 8 of module M00004.
(8) D-Erythrose 4-phosphate + Glycerone phosphate => Sedoheptulose 1,7-bisphosphate. Sedoheptulose 1,7-bisphosphate <=> Glycerone phosphate + D-Erythrose 4-phosphate (R01829, EC 4.1.2.13). Catalysed by fructose-bisphosphate aldolase, class I: B0W47_15575; fructose-bisphosphate aldolase, class II: B0W47_00320; fructose-bisphosphate aldolase, class I: B0W47_08035.
(9) From the product of step 7: D-Erythrose 4-phosphate + D-Fructose 6-phosphate <=> Sedoheptulose 7-phosphate + D-Glyceraldehyde 3-phosphate. Reaction R08575 (B0W47_08160, B0W47_15595), as in step 7 of module M00004.
(10) From the product of step 8: Sedoheptulose 1,7-bisphosphate => Sedoheptulose 7-phosphate. Sedoheptulose 1,7-bisphosphate + H2O <=> Sedoheptulose 7-phosphate + Orthophosphate (R01845, EC 3.1.3.11, 3.1.3.37). Catalysed by fructose-1,6-bisphosphatase II / sedoheptulose-1,7-bisphosphatase: B0W47_00315.
(11) Sedoheptulose 7-phosphate + D-Glyceraldehyde 3-phosphate <=> D-Ribose 5-phosphate + D-Xylulose 5-phosphate. Reaction R01641 (B0W47_08165, B0W47_12405, B0W47_15590), as in step 6 of module M00004.
(12) D-Ribose 5-phosphate <=> D-Ribulose 5-phosphate. Reaction R01056 (B0W47_08130, B0W47_15620), as in step 5 of module M00004.
(13) From the product of step 11: D-Xylulose 5-phosphate <=> D-Ribulose 5-phosphate. Reaction R01529 (B0W47_12000), as in step 4 of module M00004.
(14) D-Ribulose 5-phosphate => D-Ribulose 1,5-bisphosphate. Reaction R01523. No gene is listed for this step.

[C4-dicarboxylic acid cycle, NADP - malic enzyme type (module M00172, partly present)]
(1) Phosphoenolpyruvate => Oxaloacetate. Orthophosphate + Oxaloacetate <=> H2O + Phosphoenolpyruvate + CO2 (R00345, EC 4.1.1.31). Catalysed by phosphoenolpyruvate carboxylase: B0W47_04195.
(2) Oxaloacetate <=> (S)-Malate. Reaction R00343. No gene is listed for this step.
(3) (S)-Malate <=> Pyruvate + CO2. Reaction R00216. No gene is listed for this step.
(4) Pyruvate => Phosphoenolpyruvate. ATP + Pyruvate + Orthophosphate <=> AMP + Phosphoenolpyruvate + Diphosphate (R00206, EC 2.7.9.1). Catalysed by pyruvate, orthophosphate dikinase: B0W47_06260.

[Further reactions]
* Acetyl-CoA => Malonyl-CoA. ATP + Acetyl-CoA + HCO3- <=> ADP + Orthophosphate + Malonyl-CoA (R00742, EC 6.4.1.2). Catalysed by acetyl-CoA carboxylase, biotin carboxylase subunit: B0W47_09665, B0W47_14260, B0W47_16315; acetyl-CoA carboxylase carboxyl transferase subunit alpha: B0W47_12875; acetyl-CoA carboxylase carboxyl transferase subunit beta: B0W47_09380; acetyl-CoA carboxylase biotin carboxyl carrier protein: B0W47_09670, B0W47_14255, B0W47_14265, B0W47_16310, B0W47_16320.
* alpha-D-Glucose => alpha-D-Glucose 6-phosphate. ATP + alpha-D-Glucose <=> ADP + alpha-D-Glucose 6-phosphate (R01786, EC 2.7.1.2). Catalysed by glucokinase: B0W47_13800.
* Hydrogen peroxide => Oxygen. 2 Hydrogen peroxide <=> Oxygen + 2 H2O (R00009, EC 1.11.1.6). Catalysed by catalase: B0W47_00435.
* Glycine => L-Serine. 5,10-Methylenetetrahydrofolate + Glycine + H2O <=> Tetrahydrofolate + L-Serine (R00945, EC 2.1.2.1). Catalysed by glycine hydroxymethyltransferase: glyA (B0W47_02465).
* D-Glycerate => 2-Phospho-D-glycerate. D-Glycerate + ATP <=> 2-Phospho-D-glycerate + ADP (R08572, EC 2.7.1.165). Catalysed by glycerate 2-kinase: B0W47_12440.
* (S)-Malate <=> Pyruvate. (S)-Malate + NAD+ <=> Pyruvate + CO2 + NADH + H+ (R00214, EC 1.1.1.38). Catalysed by malate dehydrogenase (oxaloacetate-decarboxylating): B0W47_00255.
* Acetate <=> Acetyl phosphate. ATP + Acetate <=> ADP + Acetyl phosphate (R00315, EC 2.7.2.1). Catalysed by acetate kinase: B0W47_08860.
* Acetate => Acetyl-CoA. ATP + Acetate + CoA <=> AMP + Diphosphate + Acetyl-CoA (R00235, EC 6.2.1.1). Catalysed by acetyl-CoA synthetase: B0W47_06505.
* 10-Formyltetrahydrofolate => 5,10-Methenyltetrahydrofolate. 5,10-Methenyltetrahydrofolate + H2O <=> 10-Formyltetrahydrofolate + H+ (R01655, EC 3.5.4.9). Catalysed by methylenetetrahydrofolate dehydrogenase (NADP+) / methenyltetrahydrofolate cyclohydrolase: B0W47_09525, B0W47_16090.
* 5,10-Methenyltetrahydrofolate => 5,10-Methylenetetrahydrofolate. 5,10-Methylenetetrahydrofolate + NADP+ <=> 5,10-Methenyltetrahydrofolate + NADPH (R01220, EC 1.5.1.5). Catalysed by methylenetetrahydrofolate dehydrogenase (NADP+) / methenyltetrahydrofolate cyclohydrolase: B0W47_09525, B0W47_16090.
* 5,10-Methylenetetrahydrofolate => 5-Methyltetrahydrofolate. 5-Methyltetrahydrofolate + NAD+ <=> 5,10-Methylenetetrahydrofolate + NADH + H+ (R07168, EC 1.5.1.54). Catalysed by methylenetetrahydrofolate reductase (NADH): B0W47_15175.
* D-Ribose 5-phosphate <=> 5-Phospho-alpha-D-ribose 1-diphosphate. ATP + D-Ribose 5-phosphate <=> AMP + 5-Phospho-alpha-D-ribose 1-diphosphate (R01049, EC 2.7.6.1). Catalysed by ribose-phosphate pyrophosphokinase: B0W47_11610.
* Pyruvate => Acetyl-CoA. Pyruvate + CoA + NAD+ <=> Acetyl-CoA + CO2 + NADH + H+ (R00209, EC 1.2.1.104). Catalysed by pyruvate dehydrogenase E1 component subunit alpha: B0W47_03385; pyruvate dehydrogenase E1 component subunit beta: B0W47_03380; dihydrolipoyl dehydrogenase: B0W47_03370, B0W47_09965; pyruvate dehydrogenase E2 component (dihydrolipoyllysine-residue acetyltransferase): B0W47_03375, B0W47_14355.
* 2-Oxoglutarate => Succinyl-CoA. 2-Oxoglutarate + CoA + NAD+ <=> Succinyl-CoA + CO2 + NADH + H+ (R08549, EC 1.2.1.105). Catalysed by 2-oxoglutarate dehydrogenase E1 component: B0W47_09955; dihydrolipoyl dehydrogenase: B0W47_03370, B0W47_09965; 2-oxoglutarate dehydrogenase E2 component (dihydrolipoamide succinyltransferase): B0W47_09960.
* alpha-D-Glucose 6-phosphate <=> beta-D-Fructose 6-phosphate (R02740, EC 5.3.1.9). Catalysed by transaldolase / glucose-6-phosphate isomerase: B0W47_08160, B0W47_15595.
* L-Serine => Ammonia + Pyruvate. L-Serine <=> Pyruvate + Ammonia (R00220, EC 4.3.1.19). Catalysed by threonine dehydratase: B0W47_04780, B0W47_14225.
* D-Gluconic acid => 6-Phospho-D-gluconate. ATP + D-Gluconic acid <=> ADP + 6-Phospho-D-gluconate (R01737, EC 2.7.1.12). Catalysed by gluconokinase: B0W47_04440, B0W47_06475, B0W47_08125.
* Formaldehyde => Formate. S-Formylglutathione + H2O <=> Formate + Glutathione (R00527, EC 3.1.2.12). Catalysed by S-formylglutathione hydrolase: B0W47_02910.
* Formaldehyde => Formate. S-(Hydroxymethyl)glutathione + NAD+ <=> S-Formylglutathione + NADH + H+ (R06983, EC 1.1.1.284). Catalysed by S-(hydroxymethyl)glutathione dehydrogenase / alcohol dehydrogenase: B0W47_02915, B0W47_15065, B0W47_16270.
* Links beta-D-Glucose and D-Glucono-1,5-lactone. beta-D-Glucose + NAD+ <=> D-Glucono-1,5-lactone + NADH + H+ (R01520, EC 1.1.1.47). Catalysed by glucose 1-dehydrogenase: B0W47_16120.
* D-Glucono-1,5-lactone => D-Gluconic acid. D-Glucono-1,5-lactone + H2O <=> D-Gluconic acid (R01519, EC 3.1.1.17). Catalysed by gluconolactonase: B0W47_10430.
* Links beta-D-Glucose and D-Glucono-1,5-lactone. beta-D-Glucose + NADP+ <=> D-Glucono-1,5-lactone + NADPH + H+ (R01521, EC 1.1.1.47). Catalysed by glucose 1-dehydrogenase: B0W47_16120.

[Modules complete in this genome]
* Serine biosynthesis, glycerate-3P => serine (M00020)
* Cysteine biosynthesis, serine => cysteine (M00021)
* Citrate cycle, first carbon oxidation, oxaloacetate => 2-oxoglutarate (M00010)
* Citrate cycle, second carbon oxidation, 2-oxoglutarate => oxaloacetate (M00011)
* Glycolysis, core module involving three-carbon compounds (M00002)
* Pentose phosphate pathway (Pentose phosphate cycle) (M00004)
* PRPP biosynthesis, ribose-5P => PRPP (M00005)
* Pentose phosphate pathway, oxidative phase, glucose-6P => ribulose-5P (M00006)
* Pentose phosphate pathway, non-oxidative phase, fructose-6P => ribose-5P (M00007)
* Entner-Doudoroff pathway, glucose-6P => glyceraldehyde-3P + pyruvate (M00008)
* Citrate cycle (TCA cycle, Krebs cycle) (M00009)
* Glycine cleavage system (M00621)
* Pyruvate oxidation, pyruvate => acetyl-CoA (M00307)
